One subsystem of 1341656.4 (emmamglass/PATHGENN), a genome-scale metabolic model of Francisella tularensis subsp. tularensis str. SCHU S4 substr. NR-28534: 4 reactions and 3 genes.
The model file names no subsystems; reactions are grouped by the subsystem or pathway that their identifiers have in BiGG, VMH, KEGG or MetaCyc, so a group may be only a fragment of its pathway.
The model names genes by KEGG entries, such as mtun:MTUNDRAET4_3160. These are probably homologs, not this organism's own genes.

1. Glycochenodeoxycholate amidohydrolase, EC 3.5.1.24
   Glycochenodeoxycholate + H2O ⇌ Chenodiol + Glycine  (cytosol)
   Genes: mtun:MTUNDRAET4_3160 or nsa:Nitsa_1273 or bvs:BARVI_00680

2. Glycocholate amidohydrolase, EC 3.5.1.24
   Glycocholate + H2O ⇌ Cholate + Glycine  (cytosol)
   Genes: mtun:MTUNDRAET4_3160 or nsa:Nitsa_1273 or bvs:BARVI_00680

3. Taurocholate amidohydrolase, EC 3.5.1.24
   Taurocholate + H2O ⇌ Taurine + Cholate  (cytosol)
   Genes: mtun:MTUNDRAET4_3160 or nsa:Nitsa_1273 or bvs:BARVI_00680

4. chenodeoxycholoyltaurine amidohydrolase, EC 3.5.1.24, 3.5.1.74
   Taurochenodeoxycholate + H2O ⇌ Taurine + Chenodiol  (cytosol)
   Genes: mtun:MTUNDRAET4_3160 or nsa:Nitsa_1273 or bvs:BARVI_00680

Genes: mtun:MTUNDRAET4_3160, nsa:Nitsa_1273, bvs:BARVI_00680

Subsystem: Primary bile acid biosynthesis